One subsystem of GCF_001611015.1 (allons42/eBiota), a genome-scale metabolic model of an organism or community that the file does not name: 13 reactions and 29 genes.
The model file names no subsystems; reactions are grouped by the subsystem or pathway that their identifiers have in BiGG, VMH, KEGG or MetaCyc, so a group may be only a fragment of its pathway.

1. Oxoglutarate dehydrogenase (dihydrolipoamide S-succinyltransferase), EC 2.3.1.61
   Coenzyme A + S Succinyldihydrolipoamide → Succinyl-CoA + Dihydrolipoamide  (cytosol)
   Genes: WP_062915466.1

2. Succinyl-CoA synthetase (ADP-forming), EC 6.2.1.5
   ATP + Coenzyme A + Succinate ⇌ ADP + Phosphate + Succinyl-CoA  (cytosol)
   Genes: WP_054929773.1 or WP_062916263.1 or (WP_054929772.1 and WP_062916263.1) or (WP_054929773.1 and WP_062916264.1) or (WP_062916263.1 and WP_062916264.1)

3. FRD, EC 1.3.5.1
   Flavin adenine dinucleotide reduced + Fumarate → Flavin adenine dinucleotide oxidized + Succinate  (cytosol)
   Genes: WP_062917811.1

4. Fumarase, EC 4.2.1.2
   Fumarate + H2O ⇌ L-Malate  (cytosol)
   Genes: WP_054930121.1 or WP_054934121.1 or WP_062918241.1

5. Malate dehydrogenase, EC 1.1.1.37
   L-Malate + Nicotinamide adenine dinucleotide ⇌ H+ + Nicotinamide adenine dinucleotide - reduced + Oxaloacetate  (cytosol)
   Genes: WP_054933449.1 or WP_062918387.1

6. Citrate synthase, EC 2.3.3.3
   Acetyl-CoA + H2O + Oxaloacetate → Citrate + Coenzyme A + H+  (cytosol)
   Genes: WP_054931078.1 or WP_054933451.1 or WP_054933901.1

7. Aconitase, EC 4.2.1.3
   Citrate ⇌ Isocitrate  (cytosol)
   Genes: WP_054932009.1 or WP_054933440.1 or WP_060609717.1

8. Aconitase (half-reaction B, Isocitrate hydro-lyase), EC 4.2.1.3
   Cis-Aconitate + H2O ⇌ Isocitrate  (cytosol)
   Genes: WP_054933440.1 or WP_060609717.1

9. Isocitrate dehydrogenase (NADP), EC 1.1.1.42
   Isocitrate + Nicotinamide adenine dinucleotide phosphate ⇌ 2-Oxoglutarate + CO2 + Nicotinamide adenine dinucleotide phosphate - reduced  (cytosol)
   Genes: WP_054933917.1 or WP_054934787.1

10. 2-Oxogluterate dehydrogenase, EC 2.3.1.61
   2-Oxoglutarate + Coenzyme A + Nicotinamide adenine dinucleotide → CO2 + Nicotinamide adenine dinucleotide - reduced + Succinyl-CoA  (cytosol)
   Genes: WP_054934343.1 or WP_062918220.1 or (WP_054930269.1 and WP_054934369.1) or (WP_054930269.1 and WP_054934369.1 and WP_062915466.1) or (WP_054930269.1 and WP_062915465.1 and WP_062915466.1)

11. Aconitase (half-reaction A, Citrate hydro-lyase), EC 4.2.1.3
   Citrate ⇌ Cis-Aconitate + H2O  (cytosol)
   Genes: WP_054933440.1 or WP_060609717.1

12. Citrate lyase, EC 4.1.3.6
   Citrate → Acetate + Oxaloacetate  (cytosol)
   Genes: WP_062915537.1 or WP_062917878.1

13. Succinate dehydrogenase, EC 1.3.5.1
   Flavin adenine dinucleotide reduced + Fumarate → Flavin adenine dinucleotide oxidized + Succinate  (cytosol)
   Genes: (WP_054935253.1 and WP_060604978.1) or (WP_054935253.1 and WP_060604976.1 and WP_060604978.1)

Subsystem: Citric Acid Cycle